One subsystem of Path2Models BMID000000141886, a genome-scale metabolic model of Streptosporangium roseum (strain ATCC 12428 / DSM 43021 / JCM 3005 / NI 9100): 26 reactions and 71 genes.
The model assigns no subsystems; reactions are grouped by the KEGG pathway of their KEGG reaction, so a group may be only a fragment of its pathway. Arrows are two-way because the pipeline did not curate directions.

- H2O + crotonoyl-CoA(4-) <=> (S)-3-hydroxybutanoyl-CoA(4-) in the intracellular. (S)-3-Hydroxybutanoyl-CoA hydro-lyase (EC 4.2.1.-, 4.2.1.116, 4.2.1.17, 4.2.1.55), encoded by Sros_0998 or Sros_1480 or Sros_2065 or Sros_2337 or Sros_3993 or Sros_8352 or MetaCyc_GI0V_298_MONOMER or MetaCyc_GI0V_1493_MONOMER or MetaCyc_GI0V_2083_MONOMER or MetaCyc_GI0V_2355_MONOMER or MetaCyc_GI0V_2397_MONOMER or MetaCyc_GI0V_4023_MONOMER or MetaCyc_GI0V_6000_MONOMER or MetaCyc_GI0V_6404_MONOMER or MetaCyc_GI0V_6500_MONOMER or MetaCyc_GI0V_8187_MONOMER or MetaCyc_GI0V_8422_MONOMER or MetaCyc_GI0V_8492_MONOMER.
- H(+) + NADH(2-) + acetoacetyl-CoA(4-) <=> (S)-3-hydroxybutanoyl-CoA(4-) + NAD(+) in the intracellular. (S)-3-Hydroxybutanoyl-CoA:NAD+ oxidoreductase (EC 1.1.1.157, 1.1.1.211, 1.1.1.35), encoded by Sros_1689 or Sros_5041.
- CoA + 2-oxoadipate(2-) + NAD(+) <=> NADH(2-) + CO(2) + glutaryl-CoA(5-) in the intracellular. 2-oxoadipate dehydrogenase complex (EC 1.2.1.52, 1.2.4.2, 1.8.1.4, 2.3.1.61), encoded by Sros_8284.
- CO(2) + crotonoyl-CoA(4-) + a reduced electron-transfer flavoprotein <=> Electron-transferring flavoprotein + glutaryl-CoA(5-) in the intracellular. Glutaryl-CoA:(acceptor) 2,3-oxidoreductase (decarboxylating) (EC 1.3.8.6, 1.3.99.7), encoded by Sros_5749 or Sros_6905 or Sros_9061.
- 2 H(+) + cis,cis-2-amino-3-(3-oxoprop-1-enyl)but-2-enedioate <=> CO(2) + 2-aminomuconic 6-semialdehyde in the intracellular. 2-Amino-3-carboxymuconate semialdehyde carboxy-lyase (EC 4.1.1.45), encoded by Sros_4717 or Sros_9109 or MetaCyc_GI0V_4747_MONOMER.
- H2O + 2-aminomuconic 6-semialdehyde + NAD(+) <=> 2 H(+) + NADH(2-) + 2-Aminomuconate in the intracellular. 2-Aminomuconate semialdehyde:NAD+ 6-oxidoreductase (EC 1.2.1.32), encoded by Sros_9116 or MetaCyc_GI0V_9199_MONOMER.
- H(+) + H2O + 2-Aminomuconate <=> H(+) + NH4(+) + (3E)-2-oxohex-3-enedioate in the intracellular. 2-aminomuconate aminohydrolase (EC 3.5.99.5), encoded by Sros_9111 or MetaCyc_GI0V_9194_MONOMER.
- H2O + 5-hydroxykynurenamine + dioxygen <=> NH4(+) + H2O + hydrogen peroxide + quinoline-4,6-diol in the intracellular. 5-Hydroxykynurenamine:oxygen oxidoreductase(deaminating)(flavin-containing) (EC 1.4.3.4), encoded by Sros_5603 or Sros_8119.
- dioxygen + 3-Hydroxykynurenamine <=> NH4(+) + hydrogen peroxide + quinoline-4,8-diol in the intracellular. 3-Hydroxykynurenamine:oxygen oxidoreductase(deaminating)(flavin-containing) (EC 1.4.3.4), encoded by Sros_5603 or Sros_8119.
- H(+) + H2O + serotonin + dioxygen <=> H(+) + (5-hydroxyindol-3-yl)acetaldehyde + NH4(+) + hydrogen peroxide in the intracellular. 5-Hydroxytryptamine:oxygen oxidoreductase(deaminating)(flavin-containing) (EC 1.4.3.21, 1.4.3.22, 1.4.3.4), encoded by Sros_5603 or Sros_8119.
- 2 H(+) + NADH(2-) + (5-hydroxyindol-3-yl)acetate <=> (5-hydroxyindol-3-yl)acetaldehyde + H2O + NAD(+) in the intracellular. 5-Hydroxyindoleacetaldehyde:NAD+ oxidoreductase (EC 1.2.1.3), encoded by Sros_6003 or Sros_6477 or MetaCyc_GI0V_6522_MONOMER.
- H(+) + (5-hydroxyindol-3-yl)acetate + hydrogen peroxide <=> (5-hydroxyindol-3-yl)acetaldehyde + H2O + dioxygen in the intracellular. 5-hydroxyindoleacetaldehyde:oxygen oxidoreductase (EC 1.2.3.1), encoded by Sros_6003 or Sros_6477.
- 2 H(+) + 2 hydrogen peroxide + 2 superoxide + Cinnavalininate <=> 2 3-hydroxyanthranilate + 4 dioxygen in the intracellular. R02670 (EC 1.11.1.21, 1.11.1.6), encoded by Sros_0517 or Sros_5492 or Sros_5497.
- H(+) + cis,cis-2-amino-3-(3-oxoprop-1-enyl)but-2-enedioate <=> 3-hydroxyanthranilate + dioxygen in the intracellular. 3-Hydroxyanthranilate:oxygen 3,4-oxidoreductase (decyclizing) (EC 1.13.11.6), encoded by Sros_9110 or MetaCyc_GI0V_9193_MONOMER.
- H2O + 3-hydroxy-L-kynurenine zwitterion <=> H(+) + L-alanine zwitterion + 3-hydroxyanthranilate in the intracellular. 3-Hydroxy-L-kynurenine hydrolase (EC 3.7.1.3), encoded by Sros_9107 or MetaCyc_GI0V_6996_MONOMER or MetaCyc_GI0V_9190_MONOMER.
- H(+) + N-formylanthranilate + L-alanine zwitterion <=> N-formyl-L-kynurenine zwitterion + H2O in the intracellular. Formylkynurenine hydrolase (EC 3.7.1.3), encoded by Sros_9107.
- dioxygen + L-tryptophan zwitterion <=> N-formyl-L-kynurenine zwitterion in the intracellular. L-tryptophan:oxygen 2,3-oxidoreductase (decyclizing) (EC 1.13.11.11, 1.13.11.52), encoded by Sros_6248 or Sros_6949.
- H2O + L-kynurenine zwitterion <=> H(+) + anthranilate + L-alanine zwitterion in the intracellular. L-Kynurenine hydrolase (EC 3.7.1.3), encoded by Sros_9107 or MetaCyc_GI0V_6996_MONOMER or MetaCyc_GI0V_9190_MONOMER.
- H2O + an oxidized flavoprotein + 6-hydroxymelatonin <=> melatonin + a reduced flavoprotein + dioxygen in the intracellular. substrate,reduced-flaboprotein:oxygen oxidoreductase (RH-hydroxylating or -epoxidizing) (EC 1.14.14.1), encoded by Sros_6421.
- H2O + NADP(+) + 3-hydroxy-L-kynurenine zwitterion <=> H(+) + L-kynurenine zwitterion + dioxygen + NADPH in the intracellular. L-Kynurenine,NADPH:oxygen oxidoreductase (3-hydroxylating) (EC 1.14.13.9), encoded by Sros_2189 or MetaCyc_GI0V_2207_MONOMER.
- H(+) + H2O + dioxygen + tryptaminium <=> H(+) + NH4(+) + hydrogen peroxide + indole-3-acetaldehyde in the intracellular. Tryptamine:oxygen oxidoreductase(deaminating) (EC 1.4.3.21, 1.4.3.22, 1.4.3.4), encoded by Sros_5603 or Sros_8119.
- H2O + indole-3-acetaldehyde + NAD(+) <=> 2 H(+) + NADH(2-) + indole-3-acetate in the intracellular. Indole-3-acetaldehyde:NAD+ oxidoreductase (EC 1.2.1.3), encoded by Sros_6003 or Sros_6477 or MetaCyc_GI0V_6522_MONOMER.
- H2O + indole-3-acetamide <=> NH4(+) + indole-3-acetate in the intracellular. Indole-3-acetamide amidohydrolase (EC 3.5.1.4), encoded by Sros_0781 or Sros_2905 or Sros_7330 or MetaCyc_GI0V_790_MONOMER or MetaCyc_GI0V_4622_MONOMER or MetaCyc_GI0V_5074_MONOMER or MetaCyc_GI0V_6218_MONOMER or MetaCyc_GI0V_7386_MONOMER or MetaCyc_GI0V_566_MONOMER or MetaCyc_GI0V_2927_MONOMER or MetaCyc_GI0V_8138_MONOMER.
- H(+) + indole-3-acetonitrile + 2 H2O <=> H(+) + NH4(+) + indole-3-acetate in the intracellular. 3-Indoleacetonitrile aminohydrolase (EC 3.5.5.1), encoded by MetaCyc_GI0V_5078_MONOMER.
- CoA + acetoacetyl-CoA(4-) <=> 2 acetyl-CoA(4-) in the intracellular. Acetyl-CoA:acetyl-CoA C-acetyltransferase (EC 2.3.1.16, 2.3.1.9), encoded by Sros_1054 or Sros_1484 or Sros_1534 or Sros_1546 or Sros_1697 or Sros_2056 or Sros_5456 or Sros_8201 or Sros_8290 or Sros_8569.
- H2O + quinolinate(2-) <=> cis,cis-2-amino-3-(3-oxoprop-1-enyl)but-2-enedioate in the intracellular. R04293, no gene assigned.

Genes: Sros_0998, Sros_1480, Sros_2065, Sros_2337, Sros_3993, Sros_8352, MetaCyc_GI0V_298_MONOMER, MetaCyc_GI0V_1493_MONOMER, MetaCyc_GI0V_2083_MONOMER, MetaCyc_GI0V_2355_MONOMER, MetaCyc_GI0V_2397_MONOMER, MetaCyc_GI0V_4023_MONOMER, MetaCyc_GI0V_6000_MONOMER, MetaCyc_GI0V_6404_MONOMER, MetaCyc_GI0V_6500_MONOMER, MetaCyc_GI0V_8187_MONOMER, MetaCyc_GI0V_8422_MONOMER, MetaCyc_GI0V_8492_MONOMER, Sros_1054, Sros_1484, Sros_1534, Sros_1546, Sros_1697, Sros_2056, Sros_5456, Sros_8201, Sros_8290, Sros_8569, Sros_5749, Sros_6905, Sros_9061, Sros_0517, Sros_5492, Sros_5497, Sros_6421, Sros_5603, Sros_8119, Sros_8284, Sros_9116, MetaCyc_GI0V_9199_MONOMER, Sros_4717, Sros_9109, MetaCyc_GI0V_4747_MONOMER, Sros_9110, MetaCyc_GI0V_9193_MONOMER, Sros_9107, Sros_2189, MetaCyc_GI0V_2207_MONOMER, MetaCyc_GI0V_6996_MONOMER, MetaCyc_GI0V_9190_MONOMER, Sros_6248, Sros_6949, Sros_6003, Sros_6477, MetaCyc_GI0V_6522_MONOMER, Sros_0781, Sros_2905, Sros_7330, MetaCyc_GI0V_790_MONOMER, MetaCyc_GI0V_4622_MONOMER, MetaCyc_GI0V_5074_MONOMER, MetaCyc_GI0V_6218_MONOMER, MetaCyc_GI0V_7386_MONOMER, MetaCyc_GI0V_566_MONOMER, MetaCyc_GI0V_2927_MONOMER, MetaCyc_GI0V_8138_MONOMER, Sros_9111, MetaCyc_GI0V_9194_MONOMER, Sros_1689, Sros_5041, MetaCyc_GI0V_5078_MONOMER

Subsystem: Tryptophan metabolism